Glutathione metabolism in Saccharomyces cerevisiae S288C
Subsystem of Model Exported from COBRA Toolbox (hongzhonglu/yeast_GEM_multi_omics_analysis), a genome-scale metabolic model of Saccharomyces cerevisiae S288C. It holds 8 reactions and 10 genes.

- 2 glutathione + hydrogen peroxide => glutathione disulfide + 2 H2O in the cytoplasm. glutathione peroxidase, mitochondria, encoded by GRX5. rxnDirection curated (PR #227)
- H+ + hydrogen peroxide + TRX1 => 2 H2O + TRX1 disulphide in the cytoplasm. hydrogen peroxide reductase (thioredoxin), encoded by (TRX2 and AHP1) or (TRX1 and AHP1). MetaNetX ID curated (PR #220) | model.S(608,437) curated (PR #222)
- NADPH + TRX1 disulphide => NADP(+) + TRX1 in the cytoplasm. thioredoxin reductase (NADPH), encoded by (TRR1 and TRX2) or (TRR1 and TRX1) or TRR1. alternative MetaNetX ID MNXR137353 (PR #220) | model.S(601,796) curated (PR #222)
- H2O + R-S-Cysteinylglycine <=> L-glycine + S-Substituted L-cysteine in the cytoplasm. Cys-Gly metallodipeptidase DUG1 (EC 3.4.13.-) (Deficient in utilization of glutathione protein 1) (GSH degradosomal complex subunit DUG1), encoded by DUG1. added after new annotation (PR #142)
- ATP + L-gamma-glutamyl-L-cysteine + L-glycine => ADP + glutathione + H+ + phosphate in the cytoplasm. glutathione synthetase, encoded by GSH2.
- glutathione => L-cysteinylglycine + 5-oxo-L-proline in the cytoplasm. Glutathione-specific gamma-glutamylcyclotransferase (Gamma-GCG) (EC 4.3.2.-), encoded by GCG1. added after new annotation (PR #142)
- H2O + L-cysteinylglycine <=> L-cysteine + L-glycine in the cytoplasm. L-cysteinylglycine dipeptidase, encoded by DUG1. added after new annotation (PR #142)
- S-adenosylmethioninamine + cadaverine => 5'-S-methyl-5'-thioadenosine + H+ + aminopropylcadaverine in the cytoplasm. S-adenosylmethioninamine:cadaverine 3-aminopropyltransferase, encoded by SPE3 or SPE4. New rxns from databases curation (PR #304)